AGORA2 Enterococcus faecalis Ned10: Galactose metabolism
Organism: Enterococcus faecalis Ned10
10 reactions and 15 genes.

1. 6-phospho-beta-galactosidase, EC 3.2.1.85
   Water + Lactose 6-phosphate <=> 6-Phospho-D-galactose + D-glucose  (cytosol)

2. 6-phospho-beta-galactosidase, EC 3.2.1.85
   Water + Lactose 6-phosphate <=> 6-Phospho-D-galactose + beta D-glucose  (cytosol)
   Genes: UM7_RS06630

3. galactose-6-phosphate isomerase, EC 5.3.1.26
   6-Phospho-D-galactose <=> D-Tagatose 6-phosphate  (cytosol)
   Genes: UM7_RS06600 or UM7_RS06605

4. b-galactosidase, EC 3.2.1.23
   Water + Lactose => D-Galactose + D-glucose  (cytosol)
   Genes: UM7_RS12575

5. Galactokinase, EC 2.7.1.6
   ATP + D-Galactose => ADP + D-galactopyranose 1-phosphate + proton  (cytosol)
   Genes: UM7_RS09205

6. Galactose-1-Phosphate Uridylyltransferase, EC 2.7.7.10, 2.7.7.64
   D-galactopyranose 1-phosphate + proton + UTP <=> Diphosphate + UDP-D-galactose(2-)  (cytosol)
   Genes: UM7_RS09215 or UM7_RS16645

7. UDPglucose 4-Epimerase, EC 5.1.3.2
   UDPglucose <=> UDP-D-galactose(2-)  (cytosol)
   Genes: UM7_RS07105 or UM7_RS13930 or UM7_RS16650 or UM7_RS09210

8. UDPglucose-Hexose-1-Phosphate Uridylyltransferase, EC 2.7.7.12
   D-galactopyranose 1-phosphate + UDPglucose <=> D-Glucose 1-phosphate + UDP-D-galactose(2-)  (cytosol)

9. UTP-Glucose-1-Phosphate Uridylyltransferase, EC 2.7.7.9
   D-Glucose 1-phosphate + proton + UTP <=> Diphosphate + UDPglucose  (cytosol)
   Genes: UM7_RS12300

10. Tagatose-bisphosphate aldolase, EC 4.1.2.40
   D-Tagatose 1,6-biphosphate <=> Dihydroxyacetone phosphate + Glyceraldehyde 3-phosphate  (cytosol)
   Genes: UM7_RS06615 or UM7_RS12585 or UM7_RS07355